Aromatic Compound degradation in an organism or community that the file does not name
Subsystem of 796_or_mb1_mdr_rdr_dp_mb2_lib_bz_fix (JorgeAEP/JorgeEspejel_MasterThesis), a genome-scale metabolic model of an organism or community that the file does not name. It holds 5 reactions and 4 genes.
The model file names no subsystems; reactions are grouped by the subsystem or pathway that their identifiers have in BiGG, VMH, KEGG or MetaCyc, so a group may be only a fragment of its pathway.

- Benzaldehyde + H2O + NAD+ ⇌ Benzoate + 2 H+ + NADH in the cytosol. Benzaldehyde dehydrogenase (EC 1.2.1.28, 1.2.1.29), encoded by CPMLCC_01177.
- Benzoate + 4 H+ + Succinyl-CoA ⇌ Benzoyl-CoA + Succinate in the cytosol. Succinyl:benzoate CoA transferase, no gene assigned.
- CoA + 4 H+ + O-Succinylbenzoyl-CoA ⇌ Benzoyl-CoA + Succinyl-CoA in the cytosol. Benzoylsuccinyl-CoA thiolase, no gene assigned.
- (Hydroxymethylphenyl)succinyl-CoA + NAD+ ⇌ H+ + NADH + O-Succinylbenzoyl-CoA in the cytosol. 2-[hydroxy(phenyl)methyl]-succinyl-CoA dehydrogenase, encoded by CPMLCC_03946 and CPMLCC_04173.
- 4-Hydroxybenzaldehyde + H2O + NAD+ ⇌ 4-Hydroxybenzoate + 2 H+ + NADH in the cytosol. 4-hydroxybenzaldehyde dehydrogenase (EC 1.2.1.28, 1.2.1.64), encoded by CPMLCC_01177 or CPMLCC_01182.